MLST|Purine conversions in an organism or community that the file does not name
Subsystem of MEint885Balanced (celawson87/reverseEcology), a genome-scale metabolic model of an organism or community that the file does not name. It holds 3 reactions and 1 gene.

reaction | equation | compartment | EC | gene rule | PMID
rxn00239: ATP:(d)GMP phosphotransferase | ATP + GMP <-> ADP + GDP | cytoplasm | 2.7.4.8 | kb|g.236093.CDS.674 | -
rxn09562: guanylate kinase (GMP:dATP) | dATP + GMP <-> dADP + GDP | cytoplasm | 2.7.4.8 | kb|g.236093.CDS.674 | -
rxn01509: ATP:(d)GMP phosphotransferase | ATP + dGMP <-> ADP + dGDP | cytoplasm | 2.7.4.12, 2.7.4.8 | kb|g.236093.CDS.674 | -